# Cardiolipin Biosynthesis CL(i-14:0/15:0/15:0/a-21:0) (SMP0232959)

Organism: Homo sapiens
Category: Metabolite Pathway / Metabolic

## Description
Cardiolipin (CL) is an important component of the inner mitochondrial membrane where it constitutes about 20% of the total lipid composition. It is essential for the optimal function of numerous enzymes that are involved in mitochondrial energy metabolism (Wikipedia). Cardiolipin biosynthesis occurs mainly in the mitochondria, but there also exists an alternative synthesis route for CDP-diacylglycerol that takes place in the endoplasmic reticulum. This second route may supplement this pathway. All membrane-localized enzymes are coloured dark green in the image. First, dihydroxyacetone phosphate (or glycerone phosphate) from glycolysis is used by the cytosolic enzyme glycerol-3-phosphate dehydrogenase [NAD(+)] to synthesize sn-glycerol 3-phosphate. Second, the mitochondrial outer membrane enzyme glycerol-3-phosphate acyltransferase esterifies an acyl-group to the sn-1 position of sn-glycerol 3-phosphate to form 1-acyl-sn-glycerol 3-phosphate (lysophosphatidic acid or LPA). Third, the enzyme 1-acyl-sn-glycerol-3-phosphate acyltransferase converts LPA into phosphatidic acid (PA or 1,2-diacyl-sn-glycerol 3-phosphate) by esterifying an acyl-group to the sn-2 position of the glycerol backbone. PA is then transferred to the inner mitochondrial membrane to continue cardiolipin synthesis. Fourth, magnesium-dependent phosphatidate cytidylyltransferase catalyzes the conversion of PA into CDP-diacylglycerol. Fifth, CDP-diacylglycerol--glycerol-3-phosphate 3-phosphatidyltransferase synthesizes phosphatidylglycerophosphate (PGP). Sixth, phosphatidylglycerophosphatase and protein-tyrosine phosphatase dephosphorylates PGP to form phosphatidylglycerol (PG). Last, cardiolipin synthase catalyzes the synthesis of cardiolipin by transferring a phosphatidyl group from a second CDP-diacylglycerol to PG. It requires a divalent metal cation cofactor.

## Reactions among these elements
1. Dihydroxyacetone phosphate + NADH => Glycerol 3-phosphate + NAD; catalyst: Glycerol-3-phosphate dehydrogenase [NAD(+)], cytoplasmic (GPD1)
2. Isotetradecanoyl-CoA + Glycerol 3-phosphate => Coenzyme A + LysoPA(i-14:0/0:0); catalyst: Glycerol-3-phosphate acyltransferase (GPAM)

## Proteins
Glycerol-3-phosphate dehydrogenase [NAD(+)], cytoplasmic (GPD1, P21695); 1-Acyl-sn-glycerol-3-phosphate acyltransferase epsilon (AGPAT5, Q9NUQ2); Phosphatidate cytidylyltransferase 2 (CDS2, O95674); CDP-diacylglycerol--glycerol-3-phosphate 3-phosphatidyltransferase, mitochondrial (PGS1, Q32NB8); Phosphatidylglycerophosphatase and protein-tyrosine phosphatase 1 (PTPMT1, Q8WUK0); Cardiolipin synthase (CRLS1, Q9UJA2); Glycerol-3-phosphate acyltransferase

## Genes in the diagram
GPAM

## Metabolites
Coenzyme A; Cytidine monophosphate; Cytidine triphosphate; Dihydroxyacetone phosphate; Glycerol 3-phosphate; Hydrogen Ion; Isotetradecanoyl-CoA; LysoPA(i-14:0/0:0); NAD; NADH; Pentadecanoyl-CoA; PG(16:0/16:0); Phosphate; Pyrophosphate; Water

## References
PMID 16678169, PMID 21173190, PMID 22409430, PMID 18238778, PMID 16460752, PMID 24549054, PMID 7772607, PMID 14702039, PMID 17974005